One subsystem of Gut microbiome atlas model msp_1144c, a genome-scale metabolic model of Bacteroidales bacterium M7 (metagenomic species pangenome msp_1144c): 3 reactions.
The model file names no subsystems; reactions are grouped by the subsystem or pathway that their identifiers have in BiGG, VMH, KEGG or MetaCyc, so a group may be only a fragment of its pathway.

reaction | equation | compartment | EC | gene rule | PMID
beta-D-Galactosyl-1,4-beta-D-glucosylceramide galactohydrolase | H2O + LacCer => beta D-Galactose + Glucocerebroside | cytosol | 3.2.1.23 | - | -
D-Glucosyl-N-acylsphingosine glucohydrolase | H2O + Glucocerebroside => D-Glucose + Ceramide | cytosol | 3.2.1.45 | - | -
beta-D-Galactosyl-1,4-beta-D-glucosylceramide galactohydrolase | H2O + LacCer => Galactose + Glucocerebroside | cytosol | 3.2.1.23 | - | -

Subsystem: Sphingolipid metabolism